bin.1.orig (franciscozorrilla/metaGEM), a genome-scale metabolic model of an organism or community that the file does not name: subsystems with one or two reactions
The model file names no subsystems; reactions are grouped by the subsystem or pathway that their identifiers have in BiGG, VMH, KEGG or MetaCyc, so a group may be only a fragment of its pathway.

1. 5 carboxy 2 oxohept 3 enedioate decarboxylation
   H+ + 5-Carboxy-2-oxohept-3-enedioate → CO2 + 2-Hydroxyhepta-2-4-dienedioate  (cytosol)
Subsystem: Tyrosine metabolism

1. Phosphoacetylglucosamine mutase, EC 5.4.2.3
   N-Acetyl-D-glucosamine 6-phosphate ⇌ N-Acetyl-D-glucosamine 1-phosphate  (cytosol)
Subsystem: Aminosugars metabolism

1. Acyl-CoA dehydrogenase (butanoyl-CoA), EC 1.3.99.2
   Crotonoyl-CoA + H+ + NADH → Butanoyl-CoA + NAD+  (cytosol)
   Genes: NODE_3106_length_1802_cov_2_404694 or NODE_5423_length_1332_cov_2_145654
2. Acyl-CoA dehydrogenase (hexanoyl-CoA), EC 1.3.1.44
   H+ + Trans-Hex-2-enoyl-CoA + NADH → Hexanoyl-CoA (n-C6:0CoA) + NAD+  (cytosol)
   Genes: NODE_3106_length_1802_cov_2_404694 or NODE_5423_length_1332_cov_2_145654
Subsystem: Fatty Acid Degradation

1. Adenylate kinase (d form)
   DAMP + DATP ⇌ 2 DADP  (cytosol)
   Genes: NODE_9087_length_1013_cov_2_789144
2. Sulfate adenylyltransferase, EC 2.7.7.4
   ATP + H+ + Sulfate → Adenosine 5'-phosphosulfate + Diphosphate  (cytosol)
   Genes: NODE_1622_length_2667_cov_1_988515 and NODE_5424_length_1332_cov_2_066562
Subsystem: Nucleotides

1. Phosphoribosylaminoimidazole carboxylase, EC 4.1.1.21
   5-amino-1-(5-phospho-D-ribosyl)imidazole + CO2 ⇌ 5-amino-1-(5-phospho-D-ribosyl)imidazole-4-carboxylate + H+  (cytosol)
Subsystem: IMP Biosynthesis

1. D-alanine transaminase, EC 2.6.1.21
   2-Oxoglutarate + D-Alanine ⇌ D-Glutamate + Pyruvate  (cytosol)
Subsystem: Stickland Reaction

1. B alanine pyruvate aminotransferase, EC 2.6.1.18
   Beta-Alanine + Pyruvate ⇌ L-Alanine + Malonate semialdehyde  (cytosol)
Subsystem: beta-Alanine metabolism

1. Biotin synthase, EC 2.8.1.6
   Dethiobiotin + 2 Sulfur → Biotin + H+ + Hydrogen sulfide  (cytosol)
   Genes: NODE_2257_length_2174_cov_2_608778
Subsystem: Coenzymes and prosthetic groups

1. Celluase
   2 H2O + Cellulose (n=6 repeating units) → 3 Cellobiose  (cytosol)
2. Cellobiose phosphorylase, EC 2.4.1.20
   Phosphate + Cellobiose ⇌ D-Glucose 1-phosphate + D-Glucose  (cytosol)
   Genes: NODE_6886_length_1173_cov_1_551878
Subsystem: Cellulose Metabolism

1. Dihydroxyacetone kinase, EC 2.7.1.29
   ATP + Dihydroxyacetone → ADP + Dihydroxyacetone phosphate + H+  (cytosol)
   Genes: NODE_5455_length_1328_cov_3_120189 or NODE_7888_length_1091_cov_2_448842
2. Glycerol dehydratase, EC 4.2.1.30
   Glycerol → H2O + 3-Hydroxypropanal  (cytosol)
   Genes: NODE_4698_length_1441_cov_1_963203 or (NODE_4698_length_1441_cov_1_963203 and NODE_7025_length_1160_cov_1_741176)
Subsystem: Glycerolipid metabolism

1. Dihydroneopterin aldolase
   Dihydroneopterin → Glycolaldehyde + 2 Amino 4 hydroxy 6 hydroxymethyl 7 8 dihydropteridine  (cytosol)
2. Dihydropteroate synthase
   4-Aminobenzoate + 2 Amino 4 hydroxy 6 hydroxymethyl 7 8 dihydropteridine → Dihydropteroate + H2O  (cytosol)
   Genes: NODE_3658_length_1650_cov_2_262696
Subsystem: Folate biosynthesis

1. GTP cyclohydrolase II
   GTP + 3 H2O → Formate + 2 H+ + Diphosphate + 2 5 Diamino 6 hydroxy 4 5 phosphoribosylamino pyrimidine  (cytosol)
   Genes: NODE_5536_length_1319_cov_2_060918
2. Diaminohydroxyphosphoribosylaminopyrimidine deaminase
   H+ + H2O + 2 5 Diamino 6 hydroxy 4 5 phosphoribosylamino pyrimidine → 5-Amino-6-(5'-phosphoribosylamino)uracil + Ammonium  (cytosol)
   Genes: NODE_4891_length_1408_cov_3_417591 or NODE_8137_length_1075_cov_2_455882
Subsystem: Riboflavin metabolism

1. Fatty acid biosynthesis (n-C20:0)
   3 H+ + Malonyl-[acyl-carrier protein] + 2 NADPH + Octadecanoyl-ACP (n-C18:0ACP) → Acyl carrier protein + CO2 + H2O + 2 NADP+ + Eicosanoyl-ACP (n-C20:0)  (cytosol)
Subsystem: Fatty acid synthesis

1. Glyoxalate carboligase, EC 4.1.1.47
   2 Glyoxylate + H+ → 2-Hydroxy-3-oxopropanoate + CO2  (cytosol)
   Genes: NODE_8788_length_1031_cov_1_745902
2. Glycerate kinase, EC 2.7.1.31
   ATP + (R)-Glycerate → 3-Phospho-D-glycerate + ADP + H+  (cytosol)
   Genes: NODE_2684_length_1956_cov_2_331931
Subsystem: Glyoxylate Metabolism

1. Glycolate oxidase, EC 1.1.3.15
   Glycolate + O2 → Glyoxylate + Hydrogen peroxide  (cytosol)
Subsystem: Glyoxylate and dicarboxylate metabolism

1. HCO3 equilibration reaction, EC 4.2.1.1
   CO2 + H2O ⇌ H+ + Bicarbonate  (cytosol)
   Genes: NODE_3461_length_1704_cov_3_024864 (can also be spontaneous)
Subsystem: Butanoate metabolism

1. HSDx, EC 1.1.1.3
   L-Homoserine + NAD+ ⇌ L-Aspartate 4-semialdehyde + H+ + NADH  (cytosol)
   Genes: NODE_2807_length_1906_cov_2_836305
2. Threonine aldolase, EC 4.1.2.5
   L-Threonine → Acetaldehyde + Glycine  (cytosol)
   Genes: NODE_6141_length_1245_cov_2_144538
Subsystem: Glycine, serine, alanine, and threonine metabolism

1. Alpha glucosidase, EC 3.2.1.20
   H2O + Maltose → 2 D-Glucose  (cytosol)
   Genes: NODE_1789_length_2506_cov_2_413301 or NODE_2848_length_1888_cov_2_611566
Subsystem: Starch and sucrose metabolism

1. Nicotinate-mononucleotide adenylyltransferase, EC 6.3.5.1
   ATP + Deamino-NAD+ + L-Glutamine + H2O → AMP + L-Glutamate + H+ + NAD+ + Diphosphate  (cytosol)
   Genes: NODE_829_length_4291_cov_2_758735
2. NMN synthetase, EC 2.4.2.12
   H+ + Nicotinamide + 5-Phospho-alpha-D-ribose 1-diphosphate → NMN + Diphosphate  (cytosol)
   Genes: NODE_2313_length_2141_cov_2_558485
Subsystem: NAD Metabolism

1. NAPRTase, EC 2.4.2.11
   H+ + Nicotinate + 5-Phospho-alpha-D-ribose 1-diphosphate → Nicotinate D-ribonucleotide + Diphosphate  (cytosol)
   Genes: NODE_2247_length_2181_cov_2_100188
Subsystem: Nicotinate and nicotinamide metabolism

1. Nucleoside-triphosphatase (ATP), EC 3.6.4.9
   ATP + H2O → ADP + H+ + Phosphate  (cytosol)
   Genes: NODE_4881_length_1409_cov_2_649188 or NODE_7256_length_1141_cov_3_615101
2. ATP maintenance requirement, EC 3.6.1.15, 3.6.1.3, 3.6.1.5
   ATP + H2O → ADP + H+ + Phosphate  (cytosol)
   Genes: none (spontaneous)
Subsystem: Biomass and maintenance functions

1. Ornithine transport via ABC system, EC 3.6.3.21
   ATP [cytosol] + H2O [cytosol] + Ornithine [extracellular space] → ADP [cytosol] + H+ [cytosol] + Ornithine [cytosol] + Phosphate [cytosol]
   Genes: NODE_1556_length_2742_cov_2_067734
Subsystem: ORN transport

1. Pyruvate carboxylase, EC 6.4.1.1
   ATP + Bicarbonate + Pyruvate → ADP + H+ + Oxaloacetate + Phosphate  (cytosol)
   Genes: NODE_1724_length_2559_cov_1_997204 or NODE_8960_length_1021_cov_1_902692 or (NODE_1140_length_3380_cov_2_820150 and NODE_8960_length_1021_cov_1_902692)
Subsystem: TCA cycle

1. Propionyl-CoA carboxylase, EC 6.4.1.3
   ATP + Bicarbonate + Propanoyl-CoA → ADP + H+ + (S)-Methylmalonyl-CoA + Phosphate  (cytosol)
   Genes: NODE_3752_length_1628_cov_3_549905 or NODE_6988_length_1162_cov_2_973803
Subsystem: Propanoate metabolism

1. Polyphosphate kinase
   ATP + Diphosphate → ADP + Inorganic triphosphate  (cytosol)
   Genes: NODE_1538_length_2764_cov_2_598007 or NODE_2992_length_1833_cov_1_938695
2. Polyphosphate kinase
   ATP + Phosphate → ADP + Diphosphate  (cytosol)
   Genes: NODE_2992_length_1833_cov_1_938695
Subsystem: Respiration

1. RBK Dr, EC 2.7.1.16, 2.7.1.47
   ATP + D-Ribulose → ADP + H+ + D-Ribulose 5-phosphate  (cytosol)
   Genes: NODE_7680_length_1108_cov_2_072175
Subsystem: Pentose and glucuronate interconversions

1. Sucrose-phosphate phosphatase, EC 3.1.3.24
   H2O + Sucrose 6-phosphate → Phosphate + Sucrose  (cytosol)
Subsystem: Glycogen and sucrose metabolism

1. Succinyl-coA reductase (NADPH), EC 1.2.1.76
   H+ + NADPH + Succinyl-CoA ⇌ CoA + NADP+ + Succinic semialdehyde  (cytosol)
Subsystem: Oxidoreduction of electron transfer metabolites

1. Thiosulfate Reductase, EC 2.8.1.3
   2 Reduced glutathione + Thiosulfate ⇌ Oxidized glutathione + Hydrogen sulfide + Sulfite  (cytosol)
2. Sulfite reductase (NADPH2), EC 1.8.1.2
   5 H+ + 3 NADPH + Sulfite → 3 H2O + Hydrogen sulfide + 3 NADP+  (cytosol)
Subsystem: Sulfur metabolism

1. Hydrogen peroxide reductase (thioredoxin), EC 1.11.1.16
   Hydrogen peroxide + Reduced thioredoxin → 2 H2O + Oxidized thioredoxin  (cytosol)
   Genes: NODE_1375_length_3008_cov_2_492381
Subsystem: Cofactor and Prosthetic Group Metabolism

1. TMDSf, EC 2.1.1.45
   DUMP + Reduced FMN + 5,10-Methylenetetrahydrofolate → DTMP + FMN + 5,6,7,8-Tetrahydrofolate  (cytosol)
Subsystem: Nucleotide interconversion